Fatty Acid Degradation in an organism that the file does not name
Subsystem of model_carveme (Halo-GEM), a genome-scale metabolic model of an organism that the file does not name. It holds 3 reactions and 5 genes.
The model file names no subsystems; reactions are grouped by the subsystem or pathway that their identifiers have in BiGG, VMH, KEGG or MetaCyc, so a group may be only a fragment of its pathway.

reaction | equation | compartment | EC | gene rule | PMID
Acyl-CoA dehydrogenase (butanoyl-CoA) | Crotonoyl-CoA + H+ + NADH -> Butanoyl-CoA + NAD+ | cytosol | 1.3.99.2 | G_g0245 or G_g3297 | -
Acyl-CoA dehydrogenase (hexanoyl-CoA) | H+ + Trans-Hex-2-enoyl-CoA + NADH -> Hexanoyl-CoA (n-C6:0CoA) + NAD+ | cytosol | 1.3.1.44 | G_g0165 or G_g0245 or G_g3297 | -
Fatty acid  CoA ligase  tetradecanoate | ATP + CoA + Tetradecanoate (n-C14:0) -> AMP + Diphosphate + Tetradecanoyl-CoA (n-C14:0CoA) | cytosol | - | G_g0257 or G_g3296 | -

Genes: G_g0245, G_g3297, G_g0165, G_g0257, G_g3296